P3_F8 (Mvgnu/glyclact): penicillin breakdown
Organism: an organism or community that the file does not name
3 reactions and 4 genes.
The model file names no subsystems; reactions are grouped by the subsystem or pathway that their identifiers have in BiGG, VMH, KEGG or MetaCyc, so a group may be only a fragment of its pathway.

- 6 Aminopenicillanic acid [extracellular space] <=> 6 Aminopenicillanic acid [periplasm]. 6 aminopenicillanic acid transport via outer membrane porin, encoded by PALJNNCD_03188 or PALJNNCD_03556 or PALJNNCD_03875 or PALJNNCD_03898.
- H2O + Penicillin G C16H18N2O4S <=> 6 Aminopenicillanic acid + Phenylacetic acid in the periplasm. Penicillin Amidase (EC 3.5.1.11), no gene assigned.
- Penicillin G C16H18N2O4S [extracellular space] <=> Penicillin G C16H18N2O4S [periplasm]. Penicillin transport via outer membrane porin, encoded by PALJNNCD_03188 or PALJNNCD_03556 or PALJNNCD_03875 or PALJNNCD_03898.